One subsystem of 2014_09_30_DEAD (marichards/methanococcus), a genome-scale metabolic model of an organism or community that the file does not name: 3 reactions and 3 genes.
The model file names no subsystems; reactions are grouped by the subsystem or pathway that their identifiers have in BiGG, VMH, KEGG or MetaCyc, so a group may be only a fragment of its pathway.

- H2O + Bactoprenyl_diphosphate -> H + Phosphate + Undecaprenylphosphate in the cytosol. Undecaprenyl-diphosphate phosphohydrolase (EC 3.6.1.27), encoded by mmp1144.
- Undecaprenylphosphate + UDP-N-acetylmuramoyl-L-alanyl-D-glutamyl-6-carboxy-L-lysyl-D-alanyl-_D-alanine -> UMP + Undecaprenyl-diphospho-N-acetylmuramoyl-L-alanyl-D-glutamyl-meso-2-6-diaminopimeloyl-D-alanyl-D-alanine in the cytosol. UDPMurAc(oyl-L-Ala-D-gamma-Glu-L-Lys-D-Ala-D-Ala):undecaprenyl- (EC 2.7.8.13), encoded by mmp1423.
- UDP-N-acetylglucosamine + Undecaprenyl-diphospho-N-acetylmuramoyl-L-alanyl-D-glutamyl-meso-2-6-diaminopimeloyl-D-alanyl-D-alanine -> UDP + Undecaprenyl-diphospho-N-acetylmuramoyl-N-acetylglucosamine-L-ala-D-glu-meso-2-6-diaminopimeloyl-D-ala-D-ala in the cytosol. UDP-N-acetylglucosamine-N-acetylmuramyl-(pentapeptide)pyrophosphoryl-undecaprenol N-acetylglucosamine transferase (EC 2.4.1.227), encoded by mmp0403.

Genes: mmp1144, mmp0403, mmp1423

Subsystem: Peptidoglycan biosynthesis